One subsystem of Listeria monocytogenes EGD-e SEED model (ModelSEED/ProjectNotebooks), a genome-scale metabolic model of Listeria monocytogenes EGD: 11 reactions and 11 genes.

1. 5-Aminolevulinate hydro-lyase(adding 5-aminolevulinate and, EC 4.2.1.24
   2 5-Aminolevulinate → 2 H2O + H+ + Porphobilinogen  (cytosol)
   Genes: peg.1546

2. Porphobilinogen ammonia-lyase (polymerizing), EC 2.5.1.61
   H2O + 4 Porphobilinogen → 4 NH3 + Hydroxymethylbilane  (cytosol)
   Genes: peg.1548

3. Hydroxymethylbilane hydro-lyase(cyclizing), EC 4.2.1.75
   Hydroxymethylbilane ⇌ H2O + UroporphyrinogenIII  (cytosol)
   Genes: peg.1193 or peg.1547

4. Uroporphyrinogen-III carboxy-lyase, EC 4.1.1.37
   4 H+ + UroporphyrinogenIII ⇌ 4 CO2 + CoproporphyrinogenIII  (cytosol)
   Genes: peg.2203

5. S-Adenosyl-L-methionine:uroporphyrin-III C-methyltransferase, EC 2.1.1.107
   2 S-Adenosyl-L-methionine + UroporphyrinogenIII ⇌ 2 S-Adenosyl-homocysteine + 2 H+ + Precorrin 2  (cytosol)
   Genes: peg.1193

6. S-Adenosyl-L-methionine:uroporphyrin-III C-methyltransferase, EC 1.3.1.76
   NAD + Precorrin 2 ⇌ NADH + H+ + Sirohydrochlorin  (cytosol)
   Genes: peg.1133 or peg.1193

7. Uroporphyrinogen I carboxy-lyase, EC 4.1.1.37
   4 H+ + UroporphyrinogenI ⇌ 4 CO2 + CoproporphyrinogenI  (cytosol)
   Genes: peg.2203

8. L-glutamate-semialdehyde: NADP+, EC 1.2.1.70
   NADPH + H+ + L-Glutamyl-tRNA-Glu ⇌ NADP + L-Glutamate1-semialdehyde + tRNA-Glu  (cytosol)
   Genes: peg.1549

9. (S)-4-Amino-5-oxopentanoate 4,5-aminomutase, EC 5.4.3.8
   5-Aminolevulinate ⇌ L-Glutamate1-semialdehyde  (cytosol)
   Genes: peg.1545 or peg.1677

10. Protoporphyrinogen-IX:oxygen oxidoreductase, EC 1.3.3.4
   3 O2 + 2 ProtoporphyrinogenIX ⇌ 6 H2O + 2 Protoporphyrin  (cytosol)
   Genes: peg.877

11. Protoporphyrin ferro-lyase, EC 4.99.1.1
   Protoporphyrin + Fe2+ ⇌ Heme + 2 H+  (cytosol)
   Genes: peg.2202

Subsystem: Heme and Siroheme Biosynthesis